Methionine Metabolism in an organism or community that the file does not name
Subsystem of iSDY_1059 (pascalaldo/bigg_models_data), a genome-scale metabolic model of an organism or community that the file does not name. It holds 14 reactions and 13 genes.
The model file names no subsystems; reactions are grouped by the subsystem or pathway that their identifiers have in BiGG, VMH, KEGG or MetaCyc, so a group may be only a fragment of its pathway.

1. S-adenosylhomocysteine nucleosidase, EC 3.2.2.9
   S-Adenosyl-L-homocysteine + H2O -> Adenine + S-Ribosyl-L-homocysteine  (cytosol)
   Genes: SDY_0175

2. S-ribosylhomocysteine cleavage enzyme, EC 4.4.1.21
   S-Ribosyl-L-homocysteine -> 4,5-dihydroxy-2,3-pentanedione + L-Homocysteine  (cytosol)
   Genes: SDY_2884

3. 4,5-dihydroxy-2,3-pentanedione cyclization (spontaneous)
   4,5-dihydroxy-2,3-pentanedione -> (2R,4S)-2-methyl-2,4-dihydroxydihydrofuran-3-one  (cytosol)
   Genes: none (spontaneous)

4. (2R,4S)-2-methyl-2,3,3,4-tetrahydroxytetrahydrofuran synthesis (spontaneous)
   H2O + (2R,4S)-2-methyl-2,4-dihydroxydihydrofuran-3-one -> (2R,4S)-2-methyl-2,3,3,4-tetrahydroxytetrahydrofuran  (cytosol)
   Genes: none (spontaneous)

5. 4 5 dihydroxy 2 3 pentanedione cyclization spontaneous
   4,5-dihydroxy-2,3-pentanedione -> H2O + 4-hydroxy-5-methyl-3-2H-furanone  (cytosol)
   Genes: none (spontaneous)

6. methionine synthase, EC 2.1.1.13
   5-Methyltetrahydrofolate + L-Homocysteine -> H+ + L-Methionine + 5,6,7,8-Tetrahydrofolate  (cytosol)
   Genes: SDY_4322 or SDY_3914

7. methionine adenosyltransferase, EC 2.5.1.6
   ATP + H2O + L-Methionine -> S-Adenosyl-L-methionine + Phosphate + Diphosphate  (cytosol)
   Genes: SDY_3130

8. methionine oxidation (spontaneous)
   Hydrogen peroxide + L-Methionine -> H2O + L-Methionine Sulfoxide  (cytosol)
   Genes: none (spontaneous)

9. L-methionine-S-oxide reductase, EC 1.8.4.13, 1.8.4.14
   L-Methionine Sulfoxide + Reduced thioredoxin -> H2O + L-Methionine + Oxidized thioredoxin  (cytosol)
   Genes: (SDY_4456 and SDY_2825) or (SDY_4456 and SDY_3968)

10. methionine oxidation 2 (spontaneous)
   Hydrogen peroxide + L-Methionine -> H2O + L-methionine-R-sulfoxide  (cytosol)
   Genes: none (spontaneous)

11. L-methionine-R-sulfoxide reductase, EC 1.8.4.14
   L-methionine-R-sulfoxide + Reduced thioredoxin -> H2O + L-Methionine + Oxidized thioredoxin  (cytosol)
   Genes: (SDY_1489 and SDY_2825) or (SDY_1489 and SDY_3968)

12. homoserine O-succinyltransferase, EC 2.3.1.46
   L-Homoserine + Succinyl-CoA -> CoA + O-Succinyl-L-homoserine  (cytosol)
   Genes: SDY_4330

13. O-succinylhomoserine lyase (L-cysteine), EC 2.5.1.48
   L-Cysteine + O-Succinyl-L-homoserine -> L-Cystathionine + H+ + Succinate  (cytosol)
   Genes: SDY_3774

14. cystathionine b-lyase, EC 4.4.1.8
   L-Cystathionine + H2O -> L-Homocysteine + Ammonium + Pyruvate  (cytosol)
   Genes: SDY_1845 or SDY_3065